P1_G9 (Mvgnu/glyclact): Glycine, serine and threonine metabolism
Organism: an organism or community that the file does not name
4 reactions and 2 genes.
The model file names no subsystems; reactions are grouped by the subsystem or pathway that their identifiers have in BiGG, VMH, KEGG or MetaCyc, so a group may be only a fragment of its pathway.

reaction | equation | compartment | EC | gene rule | PMID
ALAS | Glycine + H+ + Succinyl-CoA <=> 5-Amino-4-oxopentanoate + CO2 + CoA | cytosol | - | - | -
Betaine-aldehyde dehydrogenase | Betaine aldehyde + H2O + NAD+ => Glycine betaine + 2 H+ + NADH | cytosol | 1.2.1.8 | - | -
DABAAT | L-2,4-Diaminobutanoate + 2-Oxoglutarate + H+ => L-Aspartate 4-semialdehyde + L-Glutamate | cytosol | 2.6.1.76 | IAELPNJJ_04515 | -
Serine racemase | L-Serine <=> D-Serine | cytosol | 5.1.1.10, 5.1.1.18 | IAELPNJJ_00603 | -

Genes: IAELPNJJ_04515, IAELPNJJ_00603